221027.38 (emmamglass/ProbioticsAndWomensHealth): Phenylalanine, tyrosine and tryptophan biosynthesis
Organism: Treponema putidum
16 reactions and 12 genes.
The model file names no subsystems; reactions are grouped by the subsystem or pathway that their identifiers have in BiGG, VMH, KEGG or MetaCyc, so a group may be only a fragment of its pathway.
Identifiers like cace:CACET_c30780 are KEGG genes, often of other species, which seem to stand in for this genome's matching genes.

1. L-Arogenate hydro-lyase (decarboxylating) (rxn19253_c), EC 4.2.1.51, 4.2.1.91
   Pretyrosine + H+ → L-Phenylalanine + H2O + CO2  (cytosol)
   Genes: cace:CACET_c30780

2. Dahpsyn-Rxn.N (rxn38069_c), EC 2.5.1.54, 4.1.2.15
   D-Erythrose4-phosphate + H2O + Phosphoenolpyruvate → Phosphate + DAHP  (cytosol)
   Genes: tde:TDE2569

3. 3-Dehydroquinate-Synthase-Rxn.D (rxn32559_c), EC 4.2.3.4
   DAHP → 5-Dehydroquinate + Phosphate  (cytosol)
   Genes: tpk:JO40_05290

4. 3-DEHYDROQUINATE-DEHYDRATASE-RXN (rxn30580_c), EC 4.2.1.10
   5-Dehydroquinate ⇌ 3-Dehydroshikimate + H2O  (cytosol)
   Genes: tpk:JO40_11515

5. Shikimate 5-Dehydrogenase (rxn27110_c), EC 1.1.1.25, 1.1.1.282
   NADP + Shikimate ⇌ NADPH + H+ + 3-Dehydroshikimate  (cytosol)
   Genes: tpk:JO40_11515 or bprs:CK3_17120

6. shikimate:NAD+ 3-oxidoreductase (rxn04662_c), EC 1.1.1.-, 1.1.1.282
   NAD + Shikimate ⇌ NADH + H+ + 3-Dehydroshikimate  (cytosol)
   Genes: bprs:CK3_17120

7. L-quinate:NADP+ 3-oxidoreductase (rxn04661_c), EC 1.1.1.282
   Quinate + NADP ⇌ NADPH + H+ + 5-Dehydroquinate  (cytosol)
   Genes: bprs:CK3_17120

8. L-Quinate:Nad+ 3-Oxidoreductase (rxn01363_c), EC 1.1.1.24, 1.1.1.282
   Quinate + NAD ⇌ 5-Dehydroquinate + NADH + H+  (cytosol)
   Genes: bprs:CK3_17120

9. ATP:shikimate 3-phosphotransferase (rxn38710_c), EC 2.7.1.71
   Shikimate + ATP ⇌ ADP + H+ + 3-phosphoshikimate  (cytosol)
   Genes: tpk:JO40_08330

10. 3-Phosphoshikimate 1-Carboxyvinyltransferase (rxn33166_c), EC 2.5.1.19
   Phosphoenolpyruvate + 3-phosphoshikimate → 5-O--1-Carboxyvinyl-3-phosphoshikimate + Phosphate  (cytosol)
   Genes: tpk:JO40_10755 or rar:RIA_1481

11. Chorismate Synthase (rxn32460_c), EC 4.2.3.5
   5-O--1-Carboxyvinyl-3-phosphoshikimate → Chorismate + Phosphate  (cytosol)
   Genes: tpk:JO40_08735

12. Chorismate Mutase (rxn33299_c), EC 5.4.99.5
   Chorismate → Prephenate  (cytosol)
   Genes: tpk:JO40_11795

13. Prephenate Dehydratase (rxn33346_c), EC 4.2.1.51, 4.2.1.91
   Prephenate + H+ → Phenylpyruvate + H2O + CO2  (cytosol)
   Genes: cace:CACET_c30780

14. ANS (rxn38043_c), EC 4.1.3.27
   L-Glutamine + Chorismate → Anthranilate + Pyruvate + L-Glutamate + H+  (cytosol)
   Genes: bxe:Bxe_A0954

15. Chorismate Pyruvate-Lyase (Amino-Accepting; Anthranilate-Forming) (rxn32242_c), EC 4.1.3.27
   NH3 + Chorismate → H2O + Pyruvate + H+ + Anthranilate  (cytosol)
   Genes: bxe:Bxe_A0954

16. 1-(2-Carboxyphenylamino)-1-deoxy-D-ribulose-5-phosphate (rxn33706_c), EC 4.1.1.48
   1-(2-carboxyphenylamino)-1-deoxyribulose 5-phosphate + H+ → Indoleglycerol phosphate + H2O + CO2  (cytosol)
   Genes: dey:HYN24_12705

Genes: tpk:JO40_10755, rar:RIA_1481, tpk:JO40_05290, cace:CACET_c30780, tpk:JO40_08735, tde:TDE2569, tpk:JO40_08330, dey:HYN24_12705, tpk:JO40_11515, bprs:CK3_17120, tpk:JO40_11795, bxe:Bxe_A0954